One subsystem of SRR9205668.asm1 (Gibbons-Lab/2021_microbiome_course_data), a genome-scale metabolic model of an organism or community that the file does not name: 23 reactions and 26 genes.
The model file names no subsystems; reactions are grouped by the subsystem or pathway that their identifiers have in BiGG, VMH, KEGG or MetaCyc, so a group may be only a fragment of its pathway.

reaction | equation | compartment | EC | gene rule | PMID
Calcium transport via ABC system | ATP [cytosol] + Calcium [extracellular space] + H2O [cytosol] → ADP [cytosol] + Calcium [cytosol] + H+ [cytosol] + Phosphate [cytosol] | several | 3.6.3.8 | k141_21_213 | -
Cytochrome oxidase bd (ubiquinol-8: 2 protons) | 2 H+ [cytosol] + 0.5 O2 [cytosol] + Ubiquinol-8 [cytosol] → H2O [cytosol] + 2 H+ [extracellular space] + Ubiquinone-8 [cytosol] | several | - | k141_21_144 or k141_39_70 | -
Cytochrome oxidase bd (ubiquinol-8: 2 protons) (periplasm) | 2 H+ [cytosol] + 0.5 O2 [cytosol] + Ubiquinol-8 [cytosol] → H2O [cytosol] + 2 H+ [periplasm] + Ubiquinone-8 [cytosol] | several | - | k141_21_144 or (k141_21_144 and k141_21_145) | -
Glycerol-3-phosphate dehydrogenase (ubiquinone-8) | Glycerol 3-phosphate + Ubiquinone-8 → Dihydroxyacetone phosphate + Ubiquinol-8 | cytosol | - | k141_13_157 | -
Hydrogenase (ubiquinone-8: 2 protons) (periplasm) | Hydrogen [cytosol] + 2 H+ [cytosol] + Ubiquinone-8 [cytosol] → 2 H+ [periplasm] + Ubiquinol-8 [cytosol] | several | - | k141_35_156 | -
L-Lactate dehydrogenase (ubiquinone) | L-Lactate + Ubiquinone-8 → Pyruvate + Ubiquinol-8 | cytosol | 1.1.2.3 | k141_3_5 and k141_3_6 | -
NADH dehydrogenase (ubiquinone-8 & 3 protons) (periplasm) | 4 H+ [cytosol] + NADH [cytosol] + Ubiquinone-8 [cytosol] → 3 H+ [periplasm] + NAD+ [cytosol] + Ubiquinol-8 [cytosol] | several | 1.6.5.3 | (k141_35_148 and k141_35_150 and k141_35_151 and k141_35_154 and k141_35_156 and k141_35_157) or (k141_35_150 and k141_35_151 and k141_35_152 and k141_35_154 and k141_35_155 and k141_35_156 and k141_35_157) or (k141_35_148 and k141_35_150 and k141_35_151 and k141_35_152 and k141_35_154 and k141_35_155 and k141_35_156 and k141_35_157) | -
NADH dehydrogenase (ubiquinone-8 ) | H+ + NADH + Ubiquinone-8 → NAD+ + Ubiquinol-8 | cytosol | - | k141_35_148 or (k141_35_149 and k141_35_150 and k141_35_151 and k141_35_152 and k141_35_154 and k141_35_155 and k141_35_156) | -
NAD transhydrogenase | NAD+ + NADPH → NADH + NADP+ | cytosol | 1.6.1.1, 1.6.1.2, 1.6.1.3 | k141_57_228 | -
Quinol monooxygenase (Ubiquinol-8) | 2 O2 + Ubiquinol-8 → 2 H+ + 2 Superoxide anion + Ubiquinone-8 | cytosol | - | - | -
Succinate dehyrdogenase | FADH2 + Ubiquinone-8 → FAD + Ubiquinol-8 | cytosol | - | k141_39_155 | -
Succinate dehydrogenase (irreversible) | Ubiquinone-8 + Succinate → Fumarate + Ubiquinol-8 | cytosol | - | k141_35_238 or (k141_21_105 and k141_35_238) | -
NAD(P) transhydrogenase (periplasm) | 2 H+ [periplasm] + NADH [cytosol] + NADP+ [cytosol] → 2 H+ [cytosol] + NAD+ [cytosol] + NADPH [cytosol] | several | 1.6.1.1 | k141_57_228 | -
Thioredoxin reductase (NADPH) | H+ + NADPH + Oxidized thioredoxin → NADP+ + Reduced thioredoxin | cytosol | 1.6.4.5, 1.8.1.9 | k141_35_277 or k141_35_494 or k141_39_197 or k141_57_36 or (k141_35_277 and k141_57_36) | -
Cytochrome oxidase bd (menaquinol-8: 2 protons) (periplasm) | 2 H+ [cytosol] + Menaquinol 8 [cytosol] + 0.5 O2 [cytosol] → H2O [cytosol] + 2 H+ [periplasm] + Menaquinone 8 [cytosol] | several | - | (k141_21_144 and k141_21_145) or (k141_13_73 and k141_21_144 and k141_21_145) | -
Glycerol-3-phosphate dehydrogenase (menaquinone-8) | Glycerol 3-phosphate + Menaquinone 8 → Dihydroxyacetone phosphate + Menaquinol 8 | cytosol | - | k141_13_157 | -
L-Lactate dehydrogenase (menaquinone) | L-Lactate + Menaquinone 8 → Menaquinol 8 + Pyruvate | cytosol | 1.1.2.3 | k141_3_5 and k141_3_6 | -
NADH dehydrogenase (menaquinone-8 & 0 protons) | H+ + Menaquinone 8 + NADH → Menaquinol 8 + NAD+ | cytosol | - | (k141_35_150 and k141_35_154 and k141_35_155 and k141_35_156 and k141_35_157) or (k141_35_149 and k141_35_150 and k141_35_151 and k141_35_152 and k141_35_154 and k141_35_155 and k141_35_156) | -
NADH dehydrogenase (menaquinone-8 & 3 protons) (periplasm) | 4 H+ [cytosol] + Menaquinone 8 [cytosol] + NADH [cytosol] → 3 H+ [periplasm] + Menaquinol 8 [cytosol] + NAD+ [cytosol] | several | 1.6.5.3 | (k141_35_150 and k141_35_151 and k141_35_152 and k141_35_154 and k141_35_155 and k141_35_156 and k141_35_157) or (k141_35_148 and k141_35_150 and k141_35_151 and k141_35_152 and k141_35_154 and k141_35_155 and k141_35_156 and k141_35_157) | -
NADPH Quinone Reductase (Menaquinone-8) | H+ + Menaquinone 8 + NADPH → Menaquinol 8 + NADP+ | cytosol | - | k141_35_140 | -
NADH dehydrogenase (demethylmenaquinone-8 & 3 protons) (periplasm) | 2-Demethylmenaquinone 8 [cytosol] + 4 H+ [cytosol] + NADH [cytosol] → 2-Demethylmenaquinol 8 [cytosol] + 3 H+ [periplasm] + NAD+ [cytosol] | several | 1.6.5.3 | (k141_35_150 and k141_35_151 and k141_35_152 and k141_35_154 and k141_35_155 and k141_35_156 and k141_35_157) or (k141_35_148 and k141_35_150 and k141_35_151 and k141_35_152 and k141_35_154 and k141_35_155 and k141_35_156 and k141_35_157) | -
Tetrathionate Dehydrogenase Demethylmenaquinol 8 periplasm | 2-Demethylmenaquinol 8 [cytosol] + Tetrathionate [periplasm] → 2-Demethylmenaquinone 8 [cytosol] + 2 H+ [periplasm] + 2 Thiosulfate [periplasm] | several | - | - | -
NADH dehydrogenase (demethylmenaquinone-8 & 0 protons) | 2-Demethylmenaquinone 8 + H+ + NADH → 2-Demethylmenaquinol 8 + NAD+ | cytosol | - | (k141_35_150 and k141_35_154 and k141_35_155 and k141_35_156 and k141_35_157) or (k141_35_149 and k141_35_150 and k141_35_151 and k141_35_152 and k141_35_154 and k141_35_155 and k141_35_156) | -

Genes: k141_21_213, k141_21_144, k141_39_70, k141_21_145, k141_13_73, k141_13_157, k141_35_156, k141_3_5, k141_3_6, k141_35_150, k141_35_154, k141_35_155, k141_35_157, k141_35_149, k141_35_151, k141_35_152, k141_35_148, k141_35_140, k141_57_228, k141_39_155, k141_35_238, k141_21_105, k141_35_277, k141_35_494, k141_39_197, k141_57_36

Subsystem: Oxidative Phosphorylation